One subsystem of 16bestgem Ectocarpus sp7, a genome-scale metabolic model of Ectocarpus: 4 reactions and 34 genes.

1. (S)-Malate hydro-lyase
   (S)-malate ⇌ fumarate + H2O  (cytosol)
   Genes: (Ec_00_011370_1 and Ec_06_001140_2 and Ec_06_001140_1) or (Ec_05_006860_1) or (Ec_23_003460_1) or (Ec_25_001360_1) or (Ec_06_001140_2 and Ec_06_001140_1)

2. FRD
   a menaquinol + fumarate ⇌ a menaquinone + succinate  (cytosol)
   Genes: (Ec_05_003640_1) or (Ec_11_000360_1) or (Ec_07_007310_1) or (Ec_21_003470_1 and Ec_21_003470_2) or (Ec_27_006560_1)

3. (S)-malate:NAD+ oxidoreductase
   (S)-malate + NAD+ ⇌ oxaloacetate + NADH + H+  (cytosol)
   Genes: (Ec_10_006200_1) or (Ec_19_003250_1) or (Ec_00_004290_1) or (Ec_04_006480_1) or (Ec_02_003100_1) or (Ec_10_001940_1) or (Ec_00_004290_1 and Ec_02_003100_1)

4. (R)-2-Methyl-3-oxopropanoyl-CoA CoA-carbonylmutase
   (R)-methylmalonyl-CoA ⇌ succinyl-CoA  (cytosol)
   Genes: (Ec_21_001900_2 and Ec_21_001900_1) or (Ec_22_003830_2 and Ec_22_003830_1) or (Ec_14_006810_1) or (Ec_06_003780_1) or (Ec_14_000620_1) or (Ec_18_002740_1 and Ec_00_008510_2 and Ec_18_002740_3 and Ec_18_002740_4 and Ec_18_002740_5 and Ec_00_008510_1) or (Ec_23_003880_1) or (Ec_01_007250_1) or (Ec_24_000420_1)

Genes: Ec_00_011370_1, Ec_06_001140_2, Ec_06_001140_1, Ec_05_006860_1, Ec_23_003460_1, Ec_25_001360_1, Ec_10_006200_1, Ec_19_003250_1, Ec_00_004290_1, Ec_04_006480_1, Ec_02_003100_1, Ec_10_001940_1, Ec_21_001900_2, Ec_21_001900_1, Ec_22_003830_2, Ec_22_003830_1, Ec_14_006810_1, Ec_06_003780_1, Ec_14_000620_1, Ec_18_002740_1, Ec_00_008510_2, Ec_18_002740_3, Ec_18_002740_4, Ec_18_002740_5, Ec_00_008510_1, Ec_23_003880_1, Ec_01_007250_1, Ec_24_000420_1, Ec_05_003640_1, Ec_11_000360_1, Ec_07_007310_1, Ec_21_003470_1, Ec_21_003470_2, Ec_27_006560_1

Subsystem: pyruvate fermentation to propanoate I